One subsystem of AGORA2 Cutibacterium acnes HL099PA1, a genome-scale metabolic model of Cutibacterium acnes HL099PA1, version 2.01: 10 reactions and 13 genes.

1. Erythrose 4-phosphate dehydrogenase, EC 1.2.1.72
   D-Erythrose 4-phosphate + H2O + NAD+ <=> 4-Phospho-D-erythronate + 2 H+ + NADH  (cytosol)
   Genes: 765063.3.1658.peg

2. Erythronate 4-phosphate (4per) dehydrogenase, EC 1.1.1.290
   4-Phospho-D-erythronate + NAD+ <=> H+ + NADH + 2-Oxo-3-hydroxy-4-phosphobutanoate  (cytosol)
   Genes: 765063.3.1201_4.peg or 765063.3.84_4.peg

3. O-Phospho-4-hydroxy-L-threonine:2-oxoglutarate aminotransferase, EC 2.6.1.52
   L-glutamate + 2-Oxo-3-hydroxy-4-phosphobutanoate <=> 2-Oxoglutarate + O-Phospho-4-hydroxy-L-threonine  (cytosol)
   Genes: 765063.3.559.peg

4. 4-Hydroxy-L-threonine synthase, EC 4.2.3.1
   H2O + O-Phospho-4-hydroxy-L-threonine => 4-Hydroxy-L-threonine + phosphate  (cytosol)
   Genes: WP_002518907.1 or HMPREF9343_RS06095

5. Pyridoxine biosynthesis glutamine amidotransferase, EC 2.4.2.-
   Glyceraldehyde 3-phosphate + L-glutamine + D-ribulose 5-phosphate(2-) => L-glutamate + 3 H2O + H+ + phosphate + Pyridoxal 5-phosphate  (cytosol)
   Genes: HMPREF9343_RS04675 or HMPREF9343_RS04670

6. Pyridoxamine Kinase, EC 2.7.1.35
   ATP + Pyridoxamine => ADP + H+ + Pyridoxamine 5-phosphate  (cytosol)
   Genes: (WP_002520548.1 or HMPREF9343_RS05945) or (HMPREF9343_RS06090 or WP_002520556.1)

7. Pyridoxamine 5-Phosphate Oxidase, EC 1.4.3.5
   H2O + O2 + Pyridoxamine 5-phosphate => Hydrogen peroxide + Ammonium + Pyridoxal 5-phosphate  (cytosol)
   Genes: WP_002514275.1

8. Pyridoxal Kinase, EC 2.7.1.35
   ATP + Pyridoxal => ADP + H+ + Pyridoxal 5-phosphate  (cytosol)
   Genes: (WP_002520548.1 or HMPREF9343_RS05945) or (WP_002520556.1 or HMPREF9343_RS06090)

9. Pyridoxine Kinase, EC 2.7.1.35
   ATP + Pyridoxine => ADP + H+ + Pyridoxine 5-phosphate  (cytosol)
   Genes: (WP_002520548.1 or HMPREF9343_RS05945) or (HMPREF9343_RS06090 or WP_002520556.1)

10. pyridoxine 5-phosphate oxidase (anaerboic, EC 1.4.3.5
   NAD+ + Pyridoxine 5-phosphate => H+ + NADH + Pyridoxal 5-phosphate  (cytosol)

Genes: WP_002518907.1, HMPREF9343_RS06095, 765063.3.1658.peg, 765063.3.559.peg, 765063.3.1201_4.peg, 765063.3.84_4.peg, HMPREF9343_RS04675, HMPREF9343_RS04670, WP_002514275.1, WP_002520548.1, HMPREF9343_RS05945, HMPREF9343_RS06090, WP_002520556.1

Subsystem: Vitamin B6 metabolism